ANDROGEN AND ESTROGEN SYNTHESIS AND METABOLISM in an organism or community that the file does not name
Subsystem of BC07LN_41 (blhansen/GEM_method_review), a genome-scale metabolic model of an organism or community that the file does not name. It holds 18 reactions and 5 genes.
The model file names no subsystems; reactions are grouped by the subsystem or pathway that their identifiers have in BiGG, VMH, KEGG or MetaCyc, so a group may be only a fragment of its pathway.

1. RE1635 (RE1635M)
   17beta-estradiol-2,3-quinone + glutathionate(1-) ⇌ 2-hydroxy-17beta-estradiol-4-S-glutathione  (mitochondrion)
   Genes: HGNC:16906 or HGNC:4643 or HGNC:7061

2. RE1635 (RE1635R)
   17beta-estradiol-2,3-quinone + glutathionate(1-) ⇌ 2-hydroxy-17beta-estradiol-4-S-glutathione  (endoplasmic reticulum)
   Genes: HGNC:7061 or HGNC:7063 or HGNC:7064

3. RE1635 (RE1635X)
   17beta-estradiol-2,3-quinone + glutathionate(1-) ⇌ 2-hydroxy-17beta-estradiol-4-S-glutathione  (peroxisome)
   Genes: HGNC:16906

4. RE1815 (RE1815M)
   estrone-2,3-quinone + glutathionate(1-) ⇌ 2-hydroxyestrone-1-S-glutathione  (mitochondrion)
   Genes: HGNC:16906 or HGNC:4643 or HGNC:7061

5. RE1815 (RE1815R)
   estrone-2,3-quinone + glutathionate(1-) ⇌ 2-hydroxyestrone-1-S-glutathione  (endoplasmic reticulum)
   Genes: HGNC:7061 or HGNC:7063 or HGNC:7064

6. RE1815 (RE1815X)
   estrone-2,3-quinone + glutathionate(1-) ⇌ 2-hydroxyestrone-1-S-glutathione  (peroxisome)
   Genes: HGNC:16906

7. RE1816 (RE1816M)
   17beta-estradiol-3,4-quinone + glutathionate(1-) ⇌ 4-hydroxy-17beta-estradiol-2-S-glutathione  (mitochondrion)
   Genes: HGNC:16906 or HGNC:4643 or HGNC:7061

8. RE1816 (RE1816R)
   17beta-estradiol-3,4-quinone + glutathionate(1-) ⇌ 4-hydroxy-17beta-estradiol-2-S-glutathione  (endoplasmic reticulum)
   Genes: HGNC:7061 or HGNC:7063 or HGNC:7064

9. RE1816 (RE1816X)
   17beta-estradiol-3,4-quinone + glutathionate(1-) ⇌ 4-hydroxy-17beta-estradiol-2-S-glutathione  (peroxisome)
   Genes: HGNC:16906

10. RE1817 (RE1817M)
   estrone-3,4-quinone + glutathionate(1-) ⇌ 4-hydroxyestrone-2-S-glutathione  (mitochondrion)
   Genes: HGNC:16906 or HGNC:4643 or HGNC:7061

11. RE1817 (RE1817R)
   estrone-3,4-quinone + glutathionate(1-) ⇌ 4-hydroxyestrone-2-S-glutathione  (endoplasmic reticulum)
   Genes: HGNC:7061 or HGNC:7063 or HGNC:7064

12. RE1817 (RE1817X)
   estrone-3,4-quinone + glutathionate(1-) ⇌ 4-hydroxyestrone-2-S-glutathione  (peroxisome)
   Genes: HGNC:16906

13. RE2318 (RE2318M)
   17beta-estradiol-2,3-quinone + glutathionate(1-) ⇌ 2-hydroxy-17beta-estradiol-1-S-glutathione  (mitochondrion)
   Genes: HGNC:16906 or HGNC:4643 or HGNC:7061

14. RE2318 (RE2318R)
   17beta-estradiol-2,3-quinone + glutathionate(1-) ⇌ 2-hydroxy-17beta-estradiol-1-S-glutathione  (endoplasmic reticulum)
   Genes: HGNC:7061 or HGNC:7063 or HGNC:7064

15. RE2318 (RE2318X)
   17beta-estradiol-2,3-quinone + glutathionate(1-) ⇌ 2-hydroxy-17beta-estradiol-1-S-glutathione  (peroxisome)
   Genes: HGNC:16906

16. RE2319 (RE2319M)
   estrone-2,3-quinone + glutathionate(1-) ⇌ 2-hydroxyestrone-4-S-glutathione  (mitochondrion)
   Genes: HGNC:16906 or HGNC:4643 or HGNC:7061

17. RE2319 (RE2319R)
   estrone-2,3-quinone + glutathionate(1-) ⇌ 2-hydroxyestrone-4-S-glutathione  (endoplasmic reticulum)
   Genes: HGNC:7061 or HGNC:7063 or HGNC:7064

18. RE2319 (RE2319X)
   estrone-2,3-quinone + glutathionate(1-) ⇌ 2-hydroxyestrone-4-S-glutathione  (peroxisome)
   Genes: HGNC:16906

Genes: HGNC:16906, HGNC:4643, HGNC:7061, HGNC:7063, HGNC:7064